One subsystem of bg11-EX_photon_e:478.046-treatment_9h_43.5Context_Model (extrevaro/e-merlin), a genome-scale metabolic model of an organism or community that the file does not name: 23 reactions and 2 genes.
The model file names no subsystems; reactions are grouped by the subsystem or pathway that their identifiers have in BiGG, VMH, KEGG or MetaCyc, so a group may be only a fragment of its pathway.

1. UDPgalactose 1,2-diacylglycerol 3-beta-D-galactosyltransferase (n-C16 0)
   UDPgalactose + 1,2-Diacyl-sn-glycerol (dihexadecanoyl, n-C16:0) => H+ + 1,2-Diacyl-3-beta-D-galactosyl-sn-glycerol (n-C16) + UDP C9H11N2O12P2  (cytosol)
   Genes: SGL_RS09310

2. Digalactosyldiacylglycerol synthase (n-C16 0)
   UDPgalactose + 1,2-Diacyl-3-beta-D-galactosyl-sn-glycerol (n-C16) => Digalactosyl-diacylglycerol(n-C16) + UDP C9H11N2O12P2  (cytosol)
   Genes: SGL_RS09310

3. UDPgalactose 1,2-diacylglycerol 3-beta-D-galactosyltransferase (n-C16 1)
   UDPgalactose + 1,2-Diacyl-sn-glycerol (dihexadec-9-enoyl, n-C16:1) => H+ + UDP C9H11N2O12P2 + 1,2-Diacyl-3-beta-D-galactosyl-sn-glycerol (n-C16 1)  (cytosol)
   Genes: SGL_RS09310

4. Digalactosyldiacylglycerol synthase (n-C16 1)
   UDPgalactose + 1,2-Diacyl-3-beta-D-galactosyl-sn-glycerol (n-C16 1) => Digalactosyl-diacylglycerol(n-C16 1) + UDP C9H11N2O12P2  (cytosol)
   Genes: SGL_RS09310

5. UDPgalactose 1,2-diacylglycerol 3-beta-D-galactosyltransferase (n-C18 0)
   UDPgalactose + 1,2-Diacyl-sn-glycerol (dioctadecanoyl, n-C18:0) => H+ + 1,2-Diacyl-3-beta-D-galactosyl-sn-glycerol (n-C18 0) + UDP C9H11N2O12P2  (cytosol)
   Genes: SGL_RS09310

6. Digalactosyldiacylglycerol synthase (n-C18 0)
   1,2-Diacyl-3-beta-D-galactosyl-sn-glycerol (n-C18 0) + UDPgalactose => Digalactosyl-diacylglycerol(n-C18 0) + UDP C9H11N2O12P2  (cytosol)
   Genes: SGL_RS09310

7. UDPgalactose 1,2-diacylglycerol 3-beta-D-galactosyltransferase (n-C18 1)
   UDPgalactose + 1,2-Diacyl-sn-glycerol (dioctadec-11-enoyl, n-C18:1) => H+ + 1,2-Diacyl-3-beta-D-galactosyl-sn-glycerol (n-C18 1) + UDP C9H11N2O12P2  (cytosol)
   Genes: SGL_RS09310

8. Digalactosyldiacylglycerol synthase (n-C18 1)
   1,2-Diacyl-3-beta-D-galactosyl-sn-glycerol (n-C18 1) + UDPgalactose => Digalactosyl-diacylglycerol(n-C18 1) + UDP C9H11N2O12P2  (cytosol)
   Genes: SGL_RS09310

9. Phosphatidate phosphatase (n-C18 1)
   H2O + 1,2-dioctadec-9-enoyl-sn-glycerol 3-phosphate => Phosphate + 1,2-Diacyl-sn-glycerol (dioctadec-9-enoyl, n-C18 1)  (cytosol)
   Genes: SGL_RS14980

10. UDPgalactose 1,2-diacylglycerol 3-beta-D-galactosyltransferase (n-C18 1)
   UDPgalactose + 1,2-Diacyl-sn-glycerol (dioctadec-9-enoyl, n-C18 1) => H+ + 1,2-Diacyl-3-beta-D-galactosyl-sn-glycerol (n-C18 1) + UDP C9H11N2O12P2  (cytosol)
   Genes: SGL_RS09310

11. Digalactosyldiacylglycerol synthase (n-C18 1)
   1,2-Diacyl-3-beta-D-galactosyl-sn-glycerol (n-C18 1) + UDPgalactose => Digalactosyl-diacylglycerol(n-C18 1) + UDP C9H11N2O12P2  (cytosol)
   Genes: SGL_RS09310

12. Phosphatidate phosphatase (n-C18 2)
   H2O + 1,2-dioctadec-9-12-dienoyl-sn-glycerol 3-phosphate => Phosphate + 1,2-Diacyl-sn-glycerol (dioctadec-9-12-dienoyl, n-C18 2)  (cytosol)
   Genes: SGL_RS14980

13. UDPgalactose 1,2-diacylglycerol 3-beta-D-galactosyltransferase (n-C18 2)
   UDPgalactose + 1,2-Diacyl-sn-glycerol (dioctadec-9-12-dienoyl, n-C18 2) => H+ + 1,2-Diacyl-3-beta-D-galactosyl-sn-glycerol (n-C18 2) + UDP C9H11N2O12P2  (cytosol)
   Genes: SGL_RS09310

14. Digalactosyldiacylglycerol synthase (n-C18 2)
   1,2-Diacyl-3-beta-D-galactosyl-sn-glycerol (n-C18 2) + UDPgalactose => Digalactosyl-diacylglycerol(n-C18 2) + UDP C9H11N2O12P2  (cytosol)
   Genes: SGL_RS09310

15. Phosphatidate phosphatase (n-C18 3)
   H2O + 1,2-dioctadec-6-9-12-trienoyl-sn-glycerol 3-phosphate => Phosphate + 1,2-Diacyl-sn-glycerol (dioctadec-6-9-12-trienoyl, n-C18 3)  (cytosol)
   Genes: SGL_RS14980

16. UDPgalactose 1,2-diacylglycerol 3-beta-D-galactosyltransferase (n-C18 3)
   UDPgalactose + 1,2-Diacyl-sn-glycerol (dioctadec-6-9-12-trienoyl, n-C18 3) => H+ + 1,2-Diacyl-3-beta-D-galactosyl-sn-glycerol (n-C18 3) + UDP C9H11N2O12P2  (cytosol)
   Genes: SGL_RS09310

17. Digalactosyldiacylglycerol synthase (n-C18 3)
   1,2-Diacyl-3-beta-D-galactosyl-sn-glycerol (n-C18 3) + UDPgalactose => Digalactosyl-diacylglycerol(n-C18 3) + UDP C9H11N2O12P2  (cytosol)
   Genes: SGL_RS09310

18. Phosphatidate phosphatase (n-C18 3)
   H2O + 1,2-dioctadec-9-12-15-trienoyl-sn-glycerol 3-phosphate => Phosphate + 1,2-Diacyl-sn-glycerol (dioctadec-9-12-15-trienoyl, n-C18 3)  (cytosol)
   Genes: SGL_RS14980

19. UDPgalactose 1,2-diacylglycerol 3-beta-D-galactosyltransferase (n-C18 3)
   UDPgalactose + 1,2-Diacyl-sn-glycerol (dioctadec-9-12-15-trienoyl, n-C18 3) => H+ + 1,2-Diacyl-3-beta-D-galactosyl-sn-glycerol (n-C18 3) + UDP C9H11N2O12P2  (cytosol)
   Genes: SGL_RS09310

20. Digalactosyldiacylglycerol synthase (n-C18 3)
   1,2-Diacyl-3-beta-D-galactosyl-sn-glycerol (n-C18 3) + UDPgalactose => Digalactosyl-diacylglycerol(n-C18 3) + UDP C9H11N2O12P2  (cytosol)
   Genes: SGL_RS09310

21. Phosphatidate phosphatase (n-C18 4)
   H2O + 1,2-dioctadec-6-9-12-15-tetraenoyl-sn-glycerol 3-phosphate => Phosphate + 1,2-Diacyl-sn-glycerol (dioctadec-6-9-12-15-tetraenoyl, n-C18 4)  (cytosol)
   Genes: SGL_RS14980

22. UDPgalactose 1,2-diacylglycerol 3-beta-D-galactosyltransferase (n-C18 4)
   UDPgalactose + 1,2-Diacyl-sn-glycerol (dioctadec-6-9-12-15-tetraenoyl, n-C18 4) => H+ + 1,2-Diacyl-3-beta-D-galactosyl-sn-glycerol (n-C18 4) + UDP C9H11N2O12P2  (cytosol)
   Genes: SGL_RS09310

23. Digalactosyldiacylglycerol synthase (n-C18 4)
   1,2-Diacyl-3-beta-D-galactosyl-sn-glycerol (n-C18 4) + UDPgalactose => Digalactosyl-diacylglycerol(n-C18 4) + UDP C9H11N2O12P2  (cytosol)
   Genes: SGL_RS09310

Subsystem: Galactolipids metabolism